# Glycine, serine and threonine metabolism - Burkholderia sp. MS455
KEGG pathway buv00260
Organism: Burkholderia sp. MS455 (Prokaryotes > Bacteria > Betaproteobacteria > Burkholderia)
Projected from a reference pathway through KEGG orthologs, so not all of it need apply to this organism.
Only part of this genome's gene assignments is listed here.
Class: Metabolism > Amino acid metabolism

## Betaine biosynthesis, choline => betaine (module M00555, complete in this genome)
1. Choline => Betaine aldehyde. Choline + Acceptor <=> Betaine aldehyde + Reduced acceptor (R01025, EC 1.1.99.1). Catalysed by choline dehydrogenase: betA (FPJ27_16845).
2. Betaine aldehyde => Betaine. Betaine aldehyde + NAD+ + H2O <=> Betaine + NADH + 2 H+ (R02565, EC 1.2.1.8). Catalysed by betaine-aldehyde dehydrogenase: betB (FPJ27_16840). Alternatively: Betaine aldehyde + NADP+ + H2O <=> Betaine + NADPH + 2 H+ (R02566, EC 1.2.1.8). Catalysed by betaine-aldehyde dehydrogenase: betB.

## Serine biosynthesis, glycerate-3P => serine (module M00020, partly present)
1. 3-Phospho-D-glycerate <=> 3-Phosphonooxypyruvate. Reaction R01513.
2. 3-Phosphonooxypyruvate <=> O-Phospho-L-serine. O-Phospho-L-serine + 2-Oxoglutarate <=> 3-Phosphonooxypyruvate + L-Glutamate (R04173, EC 2.6.1.52). Catalysed by phosphoserine aminotransferase: serC (FPJ27_24725).
3. O-Phospho-L-serine => L-Serine. O-Phospho-L-serine + H2O <=> L-Serine + Orthophosphate (R00582, EC 3.1.3.3). Catalysed by phosphoserine phosphatase: serB (FPJ27_29100).

## Glycine cleavage system (module M00621, partly present)
1. Glycine + Lipoylprotein => [Protein]-S8-aminomethyldihydrolipoyllysine + CO2. Reaction R03425.
2. [Protein]-S8-aminomethyldihydrolipoyllysine + Tetrahydrofolate <=> Dihydrolipoylprotein + 5,10-Methylenetetrahydrofolate + Ammonia (R04125, EC 2.1.2.10). Catalysed by glycine cleavage system T protein (aminomethyltransferase): gcvT (FPJ27_20505).
3. Dihydrolipoylprotein => Lipoylprotein. Dihydrolipoylprotein + NAD+ <=> Lipoylprotein + NADH + H+ (R03815, EC 1.8.1.4). Catalysed by dihydrolipoyl dehydrogenase: lpdA (FPJ27_25770), lpdA (FPJ27_27415), lpdA (FPJ27_30955).
4. From the substrate of step 2: Glycine + Tetrahydrofolate => Ammonia + 5,10-Methylenetetrahydrofolate. Glycine + Tetrahydrofolate + NAD+ <=> 5,10-Methylenetetrahydrofolate + Ammonia + CO2 + NADH + H+ (R01221, EC 1.4.1.27). Catalysed by dihydrolipoyl dehydrogenase: lpdA; glycine cleavage system T protein (aminomethyltransferase): gcvT; glycine cleavage system H protein: gcvH (FPJ27_20500).

## Further reactions
4-Phospho-L-aspartate => L-Aspartate 4-semialdehyde. L-Aspartate 4-semialdehyde + Orthophosphate + NADP+ <=> 4-Phospho-L-aspartate + NADPH + H+ (R02291, EC 1.2.1.11). Catalysed by aspartate-semialdehyde dehydrogenase: asd (FPJ27_09090).
Glycine <=> L-Serine. 5,10-Methylenetetrahydrofolate + Glycine + H2O <=> Tetrahydrofolate + L-Serine (R00945, EC 2.1.2.1). Catalysed by glycine hydroxymethyltransferase: FPJ27_23485.
L-Threonine <=> Glycine. L-Threonine <=> Glycine + Acetaldehyde (R00751, EC 4.1.2.48). Catalysed by threonine aldolase: ltaE (FPJ27_18885).
Glycine <=> L-Allothreonine. L-Allothreonine <=> Glycine + Acetaldehyde (R06171, EC 4.1.2.48). Catalysed by threonine aldolase: ltaE.
2-Phospho-D-glycerate <=> 3-Phospho-D-glycerate (R01518, EC 5.4.2.11). Catalysed by 2,3-bisphosphoglycerate-dependent phosphoglycerate mutase: gpmA (FPJ27_34880).

## Modules complete in this genome
Betaine biosynthesis, choline => betaine (M00555)
Betaine degradation, bacteria, betaine => pyruvate (M00975)
